A KEGG organism pathway
Organism: Psychrobacter sp. KH172YL61 (Prokaryotes > Bacteria > other Gammaproteobacteria > Psychrobacter)
The steps and any description are KEGG's general ones. This genome's genes are matched to them by orthology.

Reaction sequence 1 (genes listed for only part of it)
1) D-Glyceraldehyde 3-phosphate + Pyruvate <=> 1-Deoxy-D-xylulose 5-phosphate. Pyruvate + D-Glyceraldehyde 3-phosphate <=> 1-Deoxy-D-xylulose 5-phosphate + CO2 (R05636, EC 2.2.1.7). Catalysed by 1-deoxy-D-xylulose-5-phosphate synthase: dxs (PKHYL_03940).
2) 1-Deoxy-D-xylulose 5-phosphate => 2-C-Methyl-D-erythritol 4-phosphate. 2-C-Methyl-D-erythritol 4-phosphate + NADP+ <=> 1-Deoxy-D-xylulose 5-phosphate + NADPH + H+ (R05688, EC 1.1.1.267). Catalysed by 1-deoxy-D-xylulose-5-phosphate reductoisomerase: dxr (PKHYL_28620).
3) 2-C-Methyl-D-erythritol 4-phosphate => 4-(Cytidine 5'-diphospho)-2-C-methyl-D-erythritol. Reaction R05633. No gene is listed for this step.
4) 4-(Cytidine 5'-diphospho)-2-C-methyl-D-erythritol => 2-Phospho-4-(cytidine 5'-diphospho)-2-C-methyl-D-erythritol. 4-(Cytidine 5'-diphospho)-2-C-methyl-D-erythritol + ATP <=> 2-Phospho-4-(cytidine 5'-diphospho)-2-C-methyl-D-erythritol + ADP (R05634, EC 2.7.1.148). Catalysed by 4-diphosphocytidyl-2-C-methyl-D-erythritol kinase: PKHYL_02860.
5) 2-Phospho-4-(cytidine 5'-diphospho)-2-C-methyl-D-erythritol => 2-C-Methyl-D-erythritol 2,4-cyclodiphosphate. 2-Phospho-4-(cytidine 5'-diphospho)-2-C-methyl-D-erythritol <=> 2-C-Methyl-D-erythritol 2,4-cyclodiphosphate + CMP (R05637, EC 4.6.1.12). Catalysed by 2-C-methyl-D-erythritol 2,4-cyclodiphosphate synthase: ispF (PKHYL_23200).
6) 2-C-Methyl-D-erythritol 2,4-cyclodiphosphate => 1-Hydroxy-2-methyl-2-butenyl 4-diphosphate. 2-C-Methyl-D-erythritol 2,4-cyclodiphosphate + 2 Reduced ferredoxin <=> 1-Hydroxy-2-methyl-2-butenyl 4-diphosphate + H2O + 2 Oxidized ferredoxin (R08689, EC 1.17.7.1). Catalysed by (E)-4-hydroxy-3-methylbut-2-enyl-diphosphate synthase: ispG (PKHYL_30020). Alternatively: 1-Hydroxy-2-methyl-2-butenyl 4-diphosphate + H2O + Oxidized flavodoxin <=> 2-C-Methyl-D-erythritol 2,4-cyclodiphosphate + Reduced flavodoxin (R10859, EC 1.17.7.3). Catalysed by (E)-4-hydroxy-3-methylbut-2-enyl-diphosphate synthase: ispG.
7) 1-Hydroxy-2-methyl-2-butenyl 4-diphosphate => Isopentenyl diphosphate. 1-Hydroxy-2-methyl-2-butenyl 4-diphosphate + 2 Reduced ferredoxin + 2 H+ <=> Isopentenyl diphosphate + 2 Oxidized ferredoxin + H2O (R05884, EC 1.17.7.4). Catalysed by 4-hydroxy-3-methylbut-2-en-1-yl diphosphate reductase: ispH (PKHYL_33070).
8) Isopentenyl diphosphate <=> Dimethylallyl diphosphate. Reaction R01123. No gene is listed for this step.

Reaction sequence 2 (genes listed for only part of it)
1) Dimethylallyl diphosphate + Isopentenyl diphosphate => Geranyl diphosphate. Dimethylallyl diphosphate + Isopentenyl diphosphate <=> Diphosphate + Geranyl diphosphate (R01658, EC 2.5.1.1). Catalysed by farnesyl diphosphate synthase: ispA (PKHYL_36540).
2) Geranyl diphosphate + Isopentenyl diphosphate => trans,trans-Farnesyl diphosphate. Geranyl diphosphate + Isopentenyl diphosphate <=> Diphosphate + trans,trans-Farnesyl diphosphate (R02003, EC 2.5.1.10). Catalysed by farnesyl diphosphate synthase: ispA.
3) trans,trans-Farnesyl diphosphate + Isopentenyl diphosphate => Geranylgeranyl diphosphate. Reaction R02061. No gene is listed for this step.

Further reactions
- Acetyl-CoA <=> Acetoacetyl-CoA. 2 Acetyl-CoA <=> CoA + Acetoacetyl-CoA (R00238, EC 2.3.1.9). Catalysed by acetyl-CoA C-acetyltransferase: PKHYL_04480, fadA_1 (PKHYL_15130).
- 1-Hydroxy-2-methyl-2-butenyl 4-diphosphate => Dimethylallyl diphosphate. Dimethylallyl diphosphate + 2 Oxidized ferredoxin + H2O <=> 1-Hydroxy-2-methyl-2-butenyl 4-diphosphate + 2 Reduced ferredoxin + 2 H+ (R08210, EC 1.17.7.4). Catalysed by 4-hydroxy-3-methylbut-2-en-1-yl diphosphate reductase: ispH.
- trans,trans-Farnesyl diphosphate => di-trans,poly-cis-Undecaprenyl diphosphate. trans,trans-Farnesyl diphosphate + 8 Isopentenyl diphosphate <=> di-trans,poly-cis-Undecaprenyl diphosphate + 8 Diphosphate (R06447, EC 2.5.1.31). Catalysed by undecaprenyl diphosphate synthase: ispU (PKHYL_28650).
- trans,trans-Farnesyl diphosphate => all-trans-Octaprenyl diphosphate. trans,trans-Farnesyl diphosphate + 5 Isopentenyl diphosphate <=> all-trans-Octaprenyl diphosphate + 5 Diphosphate (R09248, EC 2.5.1.90). Catalysed by octaprenyl-diphosphate synthase: ispB (PKHYL_11710).

The pathway described above: Terpenoid backbone biosynthesis - Psychrobacter sp. KH172YL61
KEGG pathway pky00900
Class: Metabolism > Metabolism of terpenoids and polyketides
